L-valine degradation III (oxidative Stickland reaction) in an organism or community that the file does not name
Subsystem of Mada106 (Talon-Jost/SynCom), a genome-scale metabolic model of an organism or community that the file does not name. It holds 3 reactions and 1 gene.

1. L-Leucine:2-oxoglutarate aminotransferase (rxn00806_c0), EC 2.6.1.42
   2-Oxoglutarate + L-Leucine <-> L-Glutamate + 4MOP  (cytosol)
   Genes: gnl_DSMZ_unitig_0_quiver_consensus_936208_937305

2. L-Valine:2-oxoglutarate aminotransferase (rxn00903_c0), EC 2.6.1.42
   2-Oxoglutarate + L-Valine <-> L-Glutamate + 3-Methyl-2-oxobutanoate  (cytosol)
   Genes: gnl_DSMZ_unitig_0_quiver_consensus_936208_937305

3. L-Isoleucine:2-oxoglutarate aminotransferase (rxn01575_c0), EC 2.6.1.42
   2-Oxoglutarate + L-Isoleucine <-> L-Glutamate + 3MOP  (cytosol)
   Genes: gnl_DSMZ_unitig_0_quiver_consensus_936208_937305